A KEGG organism pathway
Organism: Chitinophaga oryzae (Prokaryotes > Bacteria > Bacteroidota > Chitinophaga) (part 7 of 8)
Derived from the reference map by orthology, which does not show that the pathway is active here.

Further reactions:
alpha-D-Glucose <=> D-Fructose (R00878, EC 5.3.1.5). Catalysed by xylose isomerase: xylA (HF329_19255).
D-Fructose <=> D-Fructose 6-phosphate. ATP + D-Fructose <=> ADP + D-Fructose 6-phosphate (R00760, EC 2.7.1.4). Catalysed by fructokinase: HF329_18080.
D-Fructose 1-phosphate <=> Glycerone phosphate. D-Fructose 1-phosphate <=> Glycerone phosphate + D-Glyceraldehyde (R02568, EC 4.1.2.13). Catalysed by fructose-bisphosphate aldolase, class II: HF329_04575, fbaA; fructose-bisphosphate aldolase, class I: HF329_15250.
alpha-D-Glucose <=> beta-D-Glucose (R01602, EC 5.1.3.3). Catalysed by aldose 1-epimerase: HF329_02235, HF329_19250.
beta-D-Glucose <=> beta-D-Glucose 6-phosphate. ATP + beta-D-Glucose <=> ADP + beta-D-Glucose 6-phosphate (R01600, EC 2.7.1.2). Catalysed by glucokinase: glk; glucokinase: HF329_00260, HF329_31645.
CTP <=> CMP. CTP + H2O <=> CMP + Diphosphate (R00515, EC 3.6.1.-). Catalysed by nucleoside triphosphate pyrophosphatase: maf (HF329_31830).
CMP <=> Cytidine. CMP + H2O <=> Cytidine + Orthophosphate (R00511, EC 3.1.3.5). Catalysed by 5'-nucleotidase: HF329_11205; 5'-nucleotidase: HF329_03795; 5'/3'-nucleotidase: surE.
Cytidine <=> Uridine. Cytidine + H2O <=> Uridine + Ammonia (R01878, EC 3.5.4.5). Catalysed by cytidine deaminase: HF329_32690.
CDP <=> CMP. ATP + CMP <=> ADP + CDP (R00512, EC 2.7.4.25). Catalysed by CMP/dCMP kinase: HF329_31245.
dCTP <=> dUTP. dCTP + H2O <=> dUTP + Ammonia (R02325, EC 3.5.4.13). Catalysed by dCTP deaminase: HF329_16335.
L-Serine <=> Dehydroalanine. L-Serine <=> Dehydroalanine + H2O (R00590, EC 4.3.1.17). Catalysed by L-serine dehydratase: HF329_16180.
L-Serine <=> L-Cysteine. L-Serine + Hydrogen sulfide <=> L-Cysteine + H2O (R00891, EC 4.2.1.22). Catalysed by cystathionine beta-synthase: HF329_06755.
L-Serine <=> 5,10-Methylenetetrahydromethanopterin. L-Serine + 5,6,7,8-Tetrahydromethanopterin <=> 5,10-Methylenetetrahydromethanopterin + Glycine + H2O (R09099, EC 2.1.2.1). Catalysed by glycine hydroxymethyltransferase: HF329_28505.
N-Acetyl-D-glucosamine <=> N-Acetyl-D-mannosamine (R01207, EC 5.1.3.8). Catalysed by N-acylglucosamine 2-epimerase: HF329_22505.
Chitobiose <=> N-Acetyl-D-glucosamine. Chitobiose + H2O <=> 2 N-Acetyl-D-glucosamine (R00022, EC 3.2.1.52). Catalysed by hexosaminidase: HF329_00465, HF329_04115, HF329_07205, HF329_09690, HF329_14635, HF329_21735, HF329_29790, HF329_31620, HF329_33015.
Uroporphyrinogen I <=> Coproporphyrinogen I. Uroporphyrinogen I <=> Coproporphyrinogen I + 4 CO2 (R04972, EC 4.1.1.37). Catalysed by uroporphyrinogen decarboxylase: hemE.
Protoporphyrin <=> Magnesium protoporphyrin. ATP + Protoporphyrin + Magnesium cation + H2O <=> ADP + Orthophosphate + Magnesium protoporphyrin + 2 H+ (R03877, EC 6.6.1.1). Catalysed by magnesium chelatase subunit I: HF329_13685.
Heme <=> Heme O. Heme + H2O + trans,trans-Farnesyl diphosphate <=> Heme O + Diphosphate (R07411, EC 2.5.1.141). Catalysed by heme o synthase: cyoE (HF329_26540).
Heme O <=> Heme A. Heme O + H2O + 2 Acceptor <=> Heme A + 2 Reduced acceptor (R07412, EC 1.17.99.9). Catalysed by heme a synthase: HF329_24865.
Hydroxyproline <=> L-1-Pyrroline-3-hydroxy-5-carboxylate. Hydroxyproline + NAD+ <=> L-1-Pyrroline-3-hydroxy-5-carboxylate + NADH + H+ (R03291, EC 1.5.1.2). Catalysed by pyrroline-5-carboxylate reductase: proC.
Hydroxyproline <=> L-1-Pyrroline-3-hydroxy-5-carboxylate. Hydroxyproline + NADP+ <=> L-1-Pyrroline-3-hydroxy-5-carboxylate + NADPH + H+ (R03293, EC 1.5.1.2). Catalysed by pyrroline-5-carboxylate reductase: proC.
alpha-D-Ribose 1-phosphate <=> D-Ribose 5-phosphate (R01057, EC 5.4.2.2). Catalysed by phosphoglucomutase: HF329_01125.
UMP <=> UTP. UTP + H2O <=> UMP + Diphosphate (R00662, EC 3.6.1.-). Catalysed by nucleoside triphosphate pyrophosphatase: maf.
UMP <=> Uridine. UMP + H2O <=> Uridine + Orthophosphate (R00963, EC 3.1.3.5). Catalysed by 5'-nucleotidase: HF329_11205; 5'-nucleotidase: HF329_03795; 5'/3'-nucleotidase: surE.
UMP <=> Uracil. UMP + Diphosphate <=> Uracil + 5-Phospho-alpha-D-ribose 1-diphosphate (R00966, EC 2.4.2.9). Catalysed by uracil phosphoribosyltransferase: upp (HF329_22975); pyrimidine operon attenuation protein / uracil phosphoribosyltransferase: HF329_01115, pyrR (HF329_07860).
Riboflavin <=> FMN. FMN + H2O <=> Riboflavin + Orthophosphate (R00548, EC 3.1.3.2). Catalysed by acid phosphatase (class A): HF329_09235.
Thiamin diphosphate <=> Thiamin monophosphate. Thiamin diphosphate + H2O <=> Thiamin monophosphate + Orthophosphate (R00615, EC 3.6.1.-). Catalysed by ribosome biogenesis GTPase / thiamine phosphate phosphatase: rsgA.
Thiamin diphosphate <=> Thiamin triphosphate. Thiamin diphosphate + ADP <=> Thiamin triphosphate + AMP (R11319, EC 2.7.4.3). Catalysed by adenylate kinase: HF329_24880.
1-Phosphatidyl-D-myo-inositol <=> Inositol 1-phosphate. 1-Phosphatidyl-D-myo-inositol + H2O <=> Inositol 1-phosphate + 1,2-Diacyl-sn-glycerol (R03332, EC 3.1.4.3, 4.6.1.13). Catalysed by phospholipase C: HF329_01375, HF329_06015, HF329_18630; 1-phosphatidylinositol phosphodiesterase: HF329_11605.
Inositol 1-phosphate <=> myo-Inositol. Inositol 1-phosphate + H2O <=> myo-Inositol + Orthophosphate (R01185, EC 3.1.3.25). Catalysed by myo-inositol-1(or 4)-monophosphatase: HF329_23905.
Menaquinone <=> Menaquinol. Menaquinone + H+ + NADH <=> Menaquinol + NAD+ (R02964, EC 1.6.5.2). Catalysed by NAD(P)H dehydrogenase (quinone): HF329_00115, HF329_10450.
2-Polyprenyl-6-methoxy-1,4-benzoquinone <=> 2-Polyprenyl-3-methyl-6-methoxy-1,4-benzoquinone. 2-Polyprenyl-6-methoxy-1,4-benzoquinone + S-Adenosyl-L-methionine <=> 2-Polyprenyl-3-methyl-6-methoxy-1,4-benzoquinone + S-Adenosyl-L-homocysteine (R08774). Catalysed by demethylmenaquinone methyltransferase / 2-methoxy-6-polyprenyl-1,4-benzoquinol methylase: ubiE.
Links Ubiquinol and Ubiquinone. 2 Ubiquinol + Oxygen + 4 H+ <=> 2 Ubiquinone + 2 H2O + 4 H+ (R11325, EC 7.1.1.7). Catalysed by cytochrome bd ubiquinol oxidase subunit I: HF329_27495; cytochrome bd ubiquinol oxidase subunit II: cydB (HF329_27490).
meso-2,6-Diaminoheptanedioate <=> UDP-N-acetylmuramoyl-L-alanyl-gamma-D-glutamyl-meso-2,6-diaminopimelate. ATP + UDP-N-acetylmuramoyl-L-alanyl-D-glutamate + meso-2,6-Diaminoheptanedioate <=> ADP + Orthophosphate + UDP-N-acetylmuramoyl-L-alanyl-gamma-D-glutamyl-meso-2,6-diaminopimelate (R02788, EC 6.3.2.13). Catalysed by UDP-N-acetylmuramoyl-L-alanyl-D-glutamate--2,6-diaminopimelate ligase: HF329_29925.
UDP-N-acetylmuramoyl-L-alanyl-gamma-D-glutamyl-meso-2,6-diaminopimelate <=> UDP-N-acetylmuramoyl-L-alanyl-D-glutamyl-6-carboxy-L-lysyl-D-alanyl-D-alanine. ATP + UDP-N-acetylmuramoyl-L-alanyl-gamma-D-glutamyl-meso-2,6-diaminopimelate + D-Alanyl-D-alanine <=> ADP + Orthophosphate + UDP-N-acetylmuramoyl-L-alanyl-D-glutamyl-6-carboxy-L-lysyl-D-alanyl-D-alanine (R04617, EC 6.3.2.10). Catalysed by Alr-MurF fusion protein: HF329_28030; UDP-N-acetylmuramoyl-tripeptide--D-alanyl-D-alanine ligase: HF329_28060.
UDP-N-acetylmuramoyl-L-alanyl-D-glutamyl-6-carboxy-L-lysyl-D-alanyl-D-alanine <=> Undecaprenyl-diphospho-N-acetylmuramoyl-L-alanyl-D-glutamyl-meso-2,6-diaminopimeloyl-D-alanyl-D-alanine. UDP-N-acetylmuramoyl-L-alanyl-D-glutamyl-6-carboxy-L-lysyl-D-alanyl-D-alanine + di-trans,poly-cis-Undecaprenyl phosphate <=> UMP + Undecaprenyl-diphospho-N-acetylmuramoyl-L-alanyl-D-glutamyl-meso-2,6-diaminopimeloyl-D-alanyl-D-alanine (R05630, EC 2.7.8.13). Catalysed by phospho-N-acetylmuramoyl-pentapeptide-transferase: HF329_29920.
Undecaprenyl-diphospho-N-acetylmuramoyl-L-alanyl-D-glutamyl-meso-2,6-diaminopimeloyl-D-alanyl-D-alanine <=> Undecaprenyl-diphospho-N-acetylmuramoyl-(N-acetylglucosamine)-L-alanyl-D-glutamyl-meso-2,6-diaminopimeloyl-D-alanyl-D-alanine. Undecaprenyl-diphospho-N-acetylmuramoyl-L-alanyl-D-glutamyl-meso-2,6-diaminopimeloyl-D-alanyl-D-alanine + UDP-N-acetyl-alpha-D-glucosamine <=> Undecaprenyl-diphospho-N-acetylmuramoyl-(N-acetylglucosamine)-L-alanyl-D-glutamyl-meso-2,6-diaminopimeloyl-D-alanyl-D-alanine + UDP (R05032, EC 2.4.1.227). Catalysed by UDP-N-acetylglucosamine--N-acetylmuramyl-(pentapeptide) pyrophosphoryl-undecaprenol N-acetylglucosamine transferase: murG (HF329_29905).
Sucrose <=> D-Glucose + D-Fructose. Sucrose + H2O <=> D-Fructose + D-Glucose (R00801, EC 3.2.1.20). Catalysed by alpha-glucosidase: HF329_02825, HF329_25910.
UDP-glucose <=> alpha,alpha'-Trehalose 6-phosphate. UDP-glucose + alpha-D-Glucose 6-phosphate <=> UDP + alpha,alpha'-Trehalose 6-phosphate (R02737, EC 2.4.1.15). Catalysed by trehalose 6-phosphate synthase/phosphatase: HF329_08830.
alpha,alpha'-Trehalose 6-phosphate <=> alpha,alpha-Trehalose. alpha,alpha'-Trehalose 6-phosphate + H2O <=> alpha,alpha-Trehalose + Orthophosphate (R02778, EC 3.1.3.12). Catalysed by trehalose 6-phosphate synthase/phosphatase: HF329_08830.
Cellobiose <=> D-Glucose. Cellobiose + H2O <=> 2 D-Glucose (R00306, EC 3.2.1.21). Catalysed by beta-glucosidase: bglX, HF329_03035; beta-glucosidase: HF329_19705.
Cellulose <=> Cellodextrin. Cellulose + H2O <=> Cellulose + Cellodextrin (R11307, EC 3.2.1.4). Catalysed by endoglucanase: HF329_10865, HF329_11555.
Cellodextrin <=> Cellobiose. Cellodextrin + (n-2) H2O <=> (n-2) D-Glucose + Cellobiose (R02887, EC 3.2.1.21). Catalysed by beta-glucosidase: bglX, HF329_03035; beta-glucosidase: HF329_19705.
Cellodextrin <=> Cellobiose (R11308, EC 3.2.1.4). Catalysed by endoglucanase: HF329_10865, HF329_11555.
beta-D-Glucoside <=> D-Glucose. beta-D-Glucoside + H2O <=> D-Glucose + ROH (R03527, EC 3.2.1.21). Catalysed by beta-glucosidase: bglX, HF329_03035; beta-glucosidase: HF329_19705.
D-Glucuronolactone <=> D-Glucarate. D-Glucuronolactone + NAD+ + 2 H2O <=> D-Glucarate + NADH + H+ (R02957, EC 1.2.1.3). Catalysed by aldehyde dehydrogenase (NAD+): HF329_26925.
L-Arabinonate <=> 2-Dehydro-3-deoxy-L-arabinonate. L-Arabinonate <=> 2-Dehydro-3-deoxy-L-arabinonate + H2O (R02522, EC 4.2.1.25). Catalysed by L-arabonate dehydrase: HF329_15470.
L-Arabinose <=> L-Ribulose (R01761, EC 5.3.1.4). Catalysed by L-arabinose isomerase: araA (HF329_11535).
O-Succinyl-L-homoserine <=> L-Homocysteine. O-Succinyl-L-homoserine + Hydrogen sulfide <=> L-Homocysteine + Succinate (R01288, EC 2.5.1.-). Catalysed by O-succinylhomoserine sulfhydrylase: HF329_07075.
Indole-3-acetaldehyde <=> Indole-3-acetate. Indole-3-acetaldehyde + NAD+ + H2O <=> Indole-3-acetate + NADH + H+ (R02678, EC 1.2.1.3). Catalysed by aldehyde dehydrogenase (NAD+): HF329_26925.
L-Formylkynurenine <=> Formylanthranilate. L-Formylkynurenine + H2O <=> Formylanthranilate + L-Alanine (R03936, EC 3.7.1.3). Catalysed by kynureninase: kynU.
Anthranilate <=> L-Kynurenine. L-Kynurenine + H2O <=> Anthranilate + L-Alanine (R00987, EC 3.7.1.3). Catalysed by kynureninase: kynU.
3-Hydroxyanthranilate <=> Cinnavalininate. 2 3-Hydroxyanthranilate + 4 Oxygen <=> Cinnavalininate + 2 Superoxide + 2 Hydrogen peroxide + 2 H+ (R02670, EC 1.11.1.21, 1.11.1.6). Catalysed by catalase: HF329_18430; catalase-peroxidase: katG.
Nicotinate D-ribonucleotide <=> Nicotinate. Nicotinate D-ribonucleotide + Diphosphate + ADP + Orthophosphate <=> Nicotinate + 5-Phospho-alpha-D-ribose 1-diphosphate + ATP + H2O + H+ (R01724, EC 6.3.4.21). Catalysed by nicotinate phosphoribosyltransferase: pncB (HF329_08225).
Nicotinate D-ribonucleotide <=> Nicotinate D-ribonucleoside. Nicotinate D-ribonucleotide + H2O <=> Nicotinate D-ribonucleoside + Orthophosphate (R03346, EC 3.1.3.5). Catalysed by 5'-nucleotidase: HF329_11205; 5'-nucleotidase: HF329_03795; 5'/3'-nucleotidase: surE.
Nicotinate D-ribonucleoside <=> Nicotinate. Nicotinate D-ribonucleoside + Orthophosphate <=> Nicotinate + alpha-D-Ribose 1-phosphate + H+ (R02295, EC 2.4.2.1). Catalysed by purine-nucleoside phosphorylase: HF329_31385.
NAD+ <=> NADP+. ATP + NAD+ <=> ADP + NADP+ (R00104, EC 2.7.1.23). Catalysed by NAD+ kinase: HF329_23810.
NAD+ <=> Nicotinamide. NAD+ + Histone N6-acetyl-L-lysine + H2O <=> Nicotinamide + Histone-L-lysine + O-Acetyl-ADP-ribose + H+ (R10633, EC 2.3.1.286). Catalysed by NAD-dependent protein deacetylase/lipoamidase: HF329_08090.
NAD+ <=> Nicotinamide. NAD+ + Protein N6-acetyl-L-lysine + H2O <=> Nicotinamide + Protein lysine + O-Acetyl-ADP-ribose + H+ (R10634, EC 2.3.1.286). Catalysed by NAD-dependent protein deacetylase/lipoamidase: HF329_08090.
NAD+ <=> NADP+. NADPH + NAD+ + H+ <=> NADP+ + NADH + H+ (R13176, EC 7.1.1.1). Catalysed by proton-translocating NAD(P)+ transhydrogenase subunit alpha: HF329_18865, HF329_18870; proton-translocating NAD(P)+ transhydrogenase subunit beta: HF329_18860.
dGDP <=> dGTP. dGTP + Pyruvate <=> dGDP + Phosphoenolpyruvate (R01858, EC 2.7.1.40). Catalysed by pyruvate kinase: pyk.
dGDP <=> dGMP. ATP + dGMP <=> ADP + dGDP (R02090, EC 2.7.4.8). Catalysed by guanylate kinase: gmk.
dCDP <=> dCMP. ATP + dCMP <=> ADP + dCDP (R01665, EC 2.7.4.25). Catalysed by CMP/dCMP kinase: HF329_31245.
Links Enzyme N6-(lipoyl)lysine + 4-Methyl-2-oxopentanoate and [Dihydrolipoyllysine-residue (2-methylpropanoyl)transferase] S-(3-methylbutanoyl)dihydrolipoyllysine. 4-Methyl-2-oxopentanoate + Enzyme N6-(lipoyl)lysine <=> [Dihydrolipoyllysine-residue (2-methylpropanoyl)transferase] S-(3-methylbutanoyl)dihydrolipoyllysine + CO2 (R01702, EC 1.2.4.4). Catalysed by 2-oxoisovalerate dehydrogenase E1 component: HF329_21435, HF329_25035.
1,4-beta-D-Mannan <=> D-Mannose. 1,4-beta-D-Mannan + (n-1) H2O <=> n D-Mannose (R01332, EC 3.2.1.78). Catalysed by mannan endo-1,4-beta-mannosidase: HF329_17085.
L-Alanine <=> Pyruvate. L-Alanine + NAD+ + H2O <=> Pyruvate + Ammonia + NADH + H+ (R00396, EC 1.4.1.1). Catalysed by alanine dehydrogenase: HF329_22640.
L-Alanine <=> L-Aspartate. L-Aspartate <=> L-Alanine + CO2 (R00397, EC 4.1.1.12). Catalysed by aspartate 4-decarboxylase: aspD.
L-Alanine <=> D-Alanine (R00401, EC 5.1.1.1). Catalysed by Alr-MurF fusion protein: HF329_28030.
Indole <=> L-Tryptophan. L-Serine + Indole <=> L-Tryptophan + H2O (R00674, EC 4.2.1.20). Catalysed by tryptophan synthase alpha chain: HF329_19770; tryptophan synthase beta chain: trpB.
3-Dehydroshikimate <=> Shikimate. Shikimate + PQQ <=> 3-Dehydroshikimate + PQQH2 (R02415, EC 1.1.5.8). Catalysed by quinate dehydrogenase (quinone): HF329_13475.
Pyridoxal phosphate <=> Pyridoxamine phosphate. Pyridoxamine phosphate + H2O + Oxygen <=> Pyridoxal phosphate + Ammonia + Hydrogen peroxide (R00277, EC 1.4.3.5). Catalysed by pyridoxamine 5'-phosphate oxidase: pdxH.
D-Gluconic acid <=> 6-Phospho-D-gluconate. ATP + D-Gluconic acid <=> ADP + 6-Phospho-D-gluconate (R01737, EC 2.7.1.12). Catalysed by gluconokinase: HF329_24970.
2-Dehydro-3-deoxy-D-gluconate <=> (4S)-4,6-Dihydroxy-2,5-dioxohexanoate. 2-Dehydro-3-deoxy-D-gluconate + NAD+ <=> (4S)-4,6-Dihydroxy-2,5-dioxohexanoate + NADH + H+ (R01542, EC 1.1.1.127). Catalysed by 2-dehydro-3-deoxy-D-gluconate 5-dehydrogenase: HF329_30610.
Thymidine <=> dTMP. ATP + Thymidine <=> ADP + dTMP (R01567, EC 2.7.1.21). Catalysed by thymidine kinase: HF329_21530.
dTTP <=> dTMP. dTTP + H2O <=> dTMP + Diphosphate (R11323, EC 3.6.1.-). Catalysed by nucleoside triphosphate pyrophosphatase: maf.
Thymidine <=> dTMP. dTMP + H2O <=> Thymidine + Orthophosphate (R01569, EC 3.1.3.5). Catalysed by 5'-nucleotidase: HF329_11205; 5'-nucleotidase: HF329_03795; 5'/3'-nucleotidase: surE.
Toluene <=> o-Cresol. Toluene + Oxygen + NADH + H+ <=> o-Cresol + NAD+ + H2O (R03560, EC 1.14.13.243). Catalysed by phenol/toluene 2-monooxygenase (NADH) P5/A5: HF329_27145.
o-Cresol <=> 2,3-Dihydroxytoluene. o-Cresol + Oxygen + NADH + H+ <=> 2,3-Dihydroxytoluene + NAD+ + H2O (R03608, EC 1.14.13.243). Catalysed by phenol/toluene 2-monooxygenase (NADH) P5/A5: HF329_27145.
7,8-Diaminononanoate <=> 8-Amino-7-(carboxyamino)nonanoate. 7,8-Diaminononanoate + CO2 <=> 8-Amino-7-(carboxyamino)nonanoate (R12933, EC 6.3.3.3). Catalysed by dethiobiotin synthetase: bioD.
3-Hydroxypimeloyl-CoA <=> 3-Oxopimeloyl-CoA. 3-Hydroxypimeloyl-CoA + NAD+ <=> 3-Oxopimeloyl-CoA + NADH + H+ (R05305, EC 1.1.1.35). Catalysed by 3-hydroxyacyl-CoA dehydrogenase: HF329_29565.
3-Oxopimeloyl-CoA <=> Glutaryl-CoA. 3-Oxopimeloyl-CoA + CoA <=> Glutaryl-CoA + Acetyl-CoA (R05586, EC 2.3.1.16). Catalysed by acetyl-CoA acyltransferase: HF329_29370.
Biotin <=> Biotinyl-5'-AMP. ATP + Biotin <=> Diphosphate + Biotinyl-5'-AMP (R01074, EC 6.3.4.15). Catalysed by BirA family transcriptional regulator, biotin operon repressor / biotin---[acetyl-CoA-carboxylase] ligase: HF329_26825.
Biotinyl-5'-AMP <=> Holo-[carboxylase]. Biotinyl-5'-AMP + Apo-[carboxylase] <=> AMP + Holo-[carboxylase] (R05145, EC 6.3.4.15). Catalysed by BirA family transcriptional regulator, biotin operon repressor / biotin---[acetyl-CoA-carboxylase] ligase: HF329_26825.
Urea <=> HCO3-. Urea + 2 H2O <=> HCO3- + 2 Ammonia (R13420, EC 3.5.1.5). Catalysed by urease subunit alpha: ureC (HF329_18405); urease subunit gamma: ureA (HF329_18415); urease subunit gamma/beta: ureB (HF329_18410).
HCO3- <=> CO2. HCO3- + H+ <=> CO2 + H2O (R10092, EC 4.2.1.1). Catalysed by carbonic anhydrase: HF329_16690, HF329_19055, HF329_25210.
Maltose <=> D-Glucose. Maltose + H2O <=> 2 D-Glucose (R00028, EC 3.2.1.20). Catalysed by alpha-glucosidase: HF329_02825, HF329_25910.
Maltose <=> D-Glucose. Amylose + n D-Glucose <=> n Maltose (R05196, EC 2.4.1.25). Catalysed by 4-alpha-glucanotransferase: HF329_32730.
Tetrahydrobiopterin <=> 4a-Hydroxytetrahydrobiopterin. L-Phenylalanine + Tetrahydrobiopterin + Oxygen <=> L-Tyrosine + 4a-Hydroxytetrahydrobiopterin (R07211, EC 1.14.16.1). Catalysed by phenylalanine-4-hydroxylase: HF329_16565.
4a-Hydroxytetrahydrobiopterin <=> Dihydrobiopterin. 4a-Hydroxytetrahydrobiopterin <=> Dihydrobiopterin + H2O (R04734, EC 4.2.1.96). Catalysed by 4a-hydroxytetrahydrobiopterin dehydratase: HF329_24035.
Tetrahydrobiopterin <=> 7,8-Dihydrobiopterin. Tetrahydrobiopterin + NADP+ <=> 7,8-Dihydrobiopterin + NADPH + H+ (R11765, EC 1.5.1.3). Catalysed by dihydrofolate reductase: HF329_32640.
O-Acetyl-L-serine <=> S-Sulfo-L-cysteine. O-Acetyl-L-serine + Thiosulfate <=> S-Sulfo-L-cysteine + Acetate (R03132, EC 2.5.1.144). Catalysed by S-sulfo-L-cysteine synthase (O-acetyl-L-serine-dependent): cysM (HF329_32665).
Naringenin 7-O-beta-D-glucoside <=> Naringin. Naringin + H2O <=> Naringenin 7-O-beta-D-glucoside + beta-L-Rhamnose (R13064, EC 3.2.1.40). Catalysed by alpha-L-rhamnosidase: HF329_03135.
Naringenin <=> Naringenin 7-O-beta-D-glucoside. Naringenin 7-O-beta-D-glucoside + H2O <=> Naringenin + beta-D-Glucose (R13081, EC 3.2.1.21). Catalysed by beta-glucosidase: bglX, HF329_03035; beta-glucosidase: HF329_19705.
N-Acetylneuraminate <=> N-Acetyl-D-mannosamine. N-Acetylneuraminate <=> N-Acetyl-D-mannosamine + Pyruvate (R01811, EC 4.1.3.3). Catalysed by N-acetylneuraminate lyase: HF329_09660.
L-2,4-Diaminobutanoate <=> 1,3-Diaminopropane. L-2,4-Diaminobutanoate <=> 1,3-Diaminopropane + CO2 (R07650, EC 4.1.1.86). Catalysed by L-2,4-diaminobutyrate decarboxylase: HF329_04830.
(S)-4-Hydroxymandelonitrile <=> Dhurrin. Dhurrin + H2O <=> (S)-4-Hydroxymandelonitrile + beta-D-Glucose (R10035, EC 3.2.1.21). Catalysed by beta-glucosidase: bglX, HF329_03035; beta-glucosidase: HF329_19705.
N-Acylsphingosine <=> Glucosylceramide. Glucosylceramide + H2O <=> D-Glucose + N-Acylsphingosine (R01498, EC 3.2.1.45). Catalysed by glucosylceramidase: HF329_11365.
Galactosylceramide <=> GM4. Galactosylceramide + N-Acetylneuraminate <=> GM4 + H2O (R04018, EC 3.2.1.18). Catalysed by sialidase-1: HF329_09650, HF329_09655.
Reduced FMN <=> FMN. Reduced FMN + NADP+ <=> FMN + NADPH + H+ (R05706, EC 1.5.1.38). Catalysed by FMN reductase: HF329_04185.
Reduced FMN <=> Prenylated FMNH2. Dimethylallyl phosphate + Reduced FMN <=> Prenylated FMNH2 + Orthophosphate (R11225, EC 2.5.1.129). Catalysed by flavin prenyltransferase: HF329_00050.
L-Ribulose 5-phosphate <=> L-Ribulose. ATP + L-Ribulose <=> ADP + L-Ribulose 5-phosphate (R02439, EC 2.7.1.16). Catalysed by L-ribulokinase: HF329_11545.
D-Galactaro-1,4-lactone <=> 5-Dehydro-4-deoxy-D-glucarate (R10847, EC 5.5.1.27). Catalysed by D-galactarolactone cycloisomerase: HF329_06185.
Molybdoenzyme molybdenum cofactor <=> Cytidylyl molybdenum cofactor. Molybdoenzyme molybdenum cofactor + CTP <=> Cytidylyl molybdenum cofactor + Diphosphate (R11582, EC 2.7.7.76). Catalysed by molybdenum cofactor cytidylyltransferase: HF329_18590.
5-Oxoproline <=> L-Glutamate. ATP + 5-Oxoproline + 2 H2O <=> ADP + Orthophosphate + L-Glutamate (R00251, EC 3.5.2.9). Catalysed by 5-oxoprolinase (ATP-hydrolysing) subunit A: HF329_01980.
Propanoate <=> Propanoyl-CoA. ATP + Propanoate + CoA <=> AMP + Diphosphate + Propanoyl-CoA (R00925, EC 6.2.1.1). Catalysed by acetyl-CoA synthetase: acs.
D-Galactosamine 6-phosphate <=> D-Tagatose 6-phosphate. D-Galactosamine 6-phosphate + H2O <=> D-Tagatose 6-phosphate + Ammonia (R08365, EC 3.5.99.-). Catalysed by D-galactosamine 6-phosphate deaminase/isomerase: HF329_04585.
D-Tagatose 6-phosphate <=> D-Tagatose 1,6-bisphosphate. D-Tagatose 6-phosphate + ATP <=> D-Tagatose 1,6-bisphosphate + ADP (R03236, EC 2.7.1.11). Catalysed by 6-phosphofructokinase 1: pfkA; 6-phosphofructokinase 2: HF329_04545.
D-Tagatose 6-phosphate <=> D-Tagatose 1,6-bisphosphate. CTP + D-Tagatose 6-phosphate <=> CDP + D-Tagatose 1,6-bisphosphate (R03237, EC 2.7.1.11). Catalysed by 6-phosphofructokinase 1: pfkA; 6-phosphofructokinase 2: HF329_04545.
D-Tagatose 6-phosphate <=> D-Tagatose 1,6-bisphosphate. UTP + D-Tagatose 6-phosphate <=> UDP + D-Tagatose 1,6-bisphosphate (R03238, EC 2.7.1.11). Catalysed by 6-phosphofructokinase 1: pfkA; 6-phosphofructokinase 2: HF329_04545.
D-Tagatose 6-phosphate <=> D-Tagatose 1,6-bisphosphate. ITP + D-Tagatose 6-phosphate <=> IDP + D-Tagatose 1,6-bisphosphate (R03239, EC 2.7.1.11). Catalysed by 6-phosphofructokinase 1: pfkA; 6-phosphofructokinase 2: HF329_04545.
myo-Inositol 4-phosphate <=> myo-Inositol. myo-Inositol 4-phosphate + H2O <=> myo-Inositol + Orthophosphate (R01186, EC 3.1.3.25). Catalysed by myo-inositol-1(or 4)-monophosphatase: HF329_23905.
4-Aminobutyraldehyde <=> 4-Aminobutanoate. 4-Aminobutyraldehyde + NADP+ + H2O <=> 4-Aminobutanoate + NADPH + H+ (R01986, EC 1.2.1.3). Catalysed by aldehyde dehydrogenase (NAD+): HF329_26925.
4-Aminobutyraldehyde <=> 4-Aminobutanoate. 4-Aminobutyraldehyde + NAD+ + H2O <=> 4-Aminobutanoate + NADH + H+ (R02549, EC 1.2.1.3). Catalysed by aldehyde dehydrogenase (NAD+): HF329_26925.
Putrescine <=> N-Acetylputrescine. Acetyl-CoA + Putrescine <=> CoA + N-Acetylputrescine (R01154, EC 2.3.1.57). Catalysed by diamine N-acetyltransferase: HF329_09790.
3,4-Dihydroxymandelaldehyde <=> 3,4-Dihydroxyphenylethyleneglycol. 3,4-Dihydroxyphenylethyleneglycol + NAD+ <=> 3,4-Dihydroxymandelaldehyde + NADH + H+ (R04880, EC 1.1.1.1). Catalysed by alcohol dehydrogenase, propanol-preferring: HF329_03615.
L-Glutamate 5-semialdehyde <=> L-Glutamate. L-Glutamate 5-semialdehyde + NAD+ + H2O <=> L-Glutamate + NADH + H+ (R00245, EC 1.2.1.88). Catalysed by 1-pyrroline-5-carboxylate dehydrogenase: pruA.
3'-Phosphoadenylyl sulfate <=> Adenylyl sulfate. 3'-Phosphoadenylyl sulfate + H2O <=> Adenylyl sulfate + Orthophosphate (R00508, EC 3.1.3.7). Catalysed by bifunctional oligoribonuclease and PAP phosphatase NrnA: HF329_07990.
D-Galactose <=> D-Tagatose (R13545, EC 5.3.1.4). Catalysed by L-arabinose isomerase: araA.
Arabinan <=> L-Arabinose. Arabinan + H2O <=> Arabinan + L-Arabinose (R01762, EC 3.2.1.55). Catalysed by alpha-L-arabinofuranosidase: HF329_11550.
Lactose <=> alpha-D-Glucose + D-Galactose. Lactose + H2O <=> alpha-D-Glucose + D-Galactose (R01678, EC 3.2.1.23). Catalysed by beta-galactosidase: HF329_03430, HF329_07345, HF329_14095, HF329_21650.
Raffinose <=> Sucrose. Raffinose + H2O <=> D-Galactose + Sucrose (R01103, EC 3.2.1.22). Catalysed by alpha-galactosidase: HF329_11470, HF329_21160, HF329_21635, HF329_25290.
Melibiose <=> D-Glucose. Melibiose + H2O <=> D-Galactose + D-Glucose (R01101, EC 3.2.1.22). Catalysed by alpha-galactosidase: HF329_11470, HF329_21160, HF329_21635, HF329_25290.
D-Gal alpha 1->6D-Gal alpha 1->6D-Glucose <=> D-Galactose. D-Gal alpha 1->6D-Gal alpha 1->6D-Glucose + H2O <=> D-Galactose + Melibiose (R05549, EC 3.2.1.22). Catalysed by alpha-galactosidase: HF329_11470, HF329_21160, HF329_21635, HF329_25290.
Raffinose <=> Stachyose. Stachyose + H2O <=> Raffinose + D-Galactose (R03634, EC 3.2.1.22). Catalysed by alpha-galactosidase: HF329_11470, HF329_21160, HF329_21635, HF329_25290.
sn-Glycerol 3-phosphate <=> Glycerone phosphate. sn-Glycerol 3-phosphate + NAD+ <=> Glycerone phosphate + NADH + H+ (R00842, EC 1.1.1.94). Catalysed by glycerol-3-phosphate dehydrogenase (NAD(P)+): HF329_24165.
sn-Glycerol 3-phosphate <=> Glycerone phosphate. sn-Glycerol 3-phosphate + NADP+ <=> Glycerone phosphate + NADPH + H+ (R00844, EC 1.1.1.94). Catalysed by glycerol-3-phosphate dehydrogenase (NAD(P)+): HF329_24165.
sn-Glycerol 3-phosphate <=> Glycerol. ATP + Glycerol <=> ADP + sn-Glycerol 3-phosphate (R00847, EC 2.7.1.30). Catalysed by glycerol kinase: glpK (HF329_08545), glpK (HF329_20530).
sn-Glycerol 3-phosphate <=> Glycerone phosphate. sn-Glycerol 3-phosphate + FAD <=> Glycerone phosphate + FADH2 (R00848, EC 1.1.5.3). Catalysed by glycerol-3-phosphate dehydrogenase: HF329_08550, HF329_20970.
sn-Glycerol 3-phosphate <=> 1-Acyl-sn-glycerol 3-phosphate. Acyl phosphate + sn-Glycerol 3-phosphate <=> 1-Acyl-sn-glycerol 3-phosphate + Orthophosphate (R12241, EC 2.3.1.275). Catalysed by acyl phosphate:glycerol-3-phosphate acyltransferase: plsY (HF329_18975).
1,2-Diacyl-sn-glycerol <=> Phosphatidate. ATP + 1,2-Diacyl-sn-glycerol <=> ADP + Phosphatidate (R02240, EC 2.7.1.107). Catalysed by diacylglycerol kinase (ATP): HF329_27090.
N-Acetyl-D-glucosamine 6-phosphate <=> D-Glucosamine 6-phosphate. N-Acetyl-D-glucosamine 6-phosphate + H2O <=> D-Glucosamine 6-phosphate + Acetate (R02059, EC 3.5.1.25). Catalysed by N-acetylglucosamine-6-phosphate deacetylase: nagA (HF329_03255), nagA (HF329_10870), nagA (HF329_23920).
N-Acetyl-D-glucosamine 6-phosphate <=> N-Acetylmuramic acid 6-phosphate. (R)-Lactate + N-Acetyl-D-glucosamine 6-phosphate <=> N-Acetylmuramic acid 6-phosphate + H2O (R08555, EC 4.2.1.126). Catalysed by N-acetylmuramic acid 6-phosphate etherase: murQ (HF329_19110).
1-Aminocyclopropane-1-carboxylate <=> 2-Oxobutanoate. 1-Aminocyclopropane-1-carboxylate + H2O <=> 2-Oxobutanoate + Ammonia (R00997, EC 3.5.99.7). Catalysed by 1-aminocyclopropane-1-carboxylate deaminase: HF329_19345.
Taurocholate <=> Cholic acid. Taurocholate + H2O <=> Cholic acid + Taurine (R02797, EC 3.5.1.24). Catalysed by choloylglycine hydrolase: HF329_17165.
Glycocholate <=> Cholic acid. Glycocholate + H2O <=> Cholic acid + Glycine (R05835, EC 3.5.1.24). Catalysed by choloylglycine hydrolase: HF329_17165.
Lactosylceramide <=> Globotriaosylceramide. H2O + Globotriaosylceramide <=> D-Galactose + Lactosylceramide (R05961, EC 3.2.1.22). Catalysed by alpha-galactosidase: HF329_11470, HF329_21160, HF329_21635, HF329_25290.
Globotriaosylceramide <=> Globoside. H2O + Globoside <=> N-Acetyl-D-galactosamine + Globotriaosylceramide (R05963, EC 3.2.1.52). Catalysed by hexosaminidase: HF329_00465, HF329_04115, HF329_07205, HF329_09690, HF329_14635, HF329_21735, HF329_29790, HF329_31620, HF329_33015.
GM3 <=> GM2. GM2 + H2O <=> GM3 + N-Acetyl-D-galactosamine (R06004, EC 3.2.1.52). Catalysed by hexosaminidase: HF329_00465, HF329_04115, HF329_07205, HF329_09690, HF329_14635, HF329_21735, HF329_29790, HF329_31620, HF329_33015.
5-Dehydro-4-deoxy-D-glucuronate <=> (4S)-4,6-Dihydroxy-2,5-dioxohexanoate (R04383, EC 5.3.1.17). Catalysed by 4-deoxy-L-threo-5-hexosulose-uronate ketol-isomerase: kduI (HF329_30600).
Cardiolipin <=> Phosphatidylglycerol. 2 Phosphatidylglycerol <=> Cardiolipin + Glycerol (R07390, EC 2.7.8.-). Catalysed by cardiolipin synthase A/B: cls (HF329_25300).
D-Glucose 6-phosphate <=> D-Glucose. ATP + D-Glucose <=> ADP + D-Glucose 6-phosphate (R00299, EC 2.7.1.2). Catalysed by glucokinase: glk; glucokinase: HF329_00260, HF329_31645.
D-Glucose 6-phosphate <=> D-Fructose 6-phosphate (R00771, EC 5.3.1.9). Catalysed by glucose-6-phosphate isomerase: pgi.

The pathway described above: Metabolic pathways - Chitinophaga oryzae
KEGG pathway coy01100
